One subsystem of F_prausnitzii_A2165 (cumbof/muODE), a genome-scale metabolic model of an organism or community that the file does not name: 13 reactions and 4 genes.

- Phosphate + Adenosine <=> Adenine + Ribose 1-phosphate in the cytosol. Adenosine:phosphate alpha-D-ribosyltransferase (EC 2.4.2.1), encoded by CP022479_1_2542. KEGG R01561; MetaNetX MNXR103343.
- Phosphate + Deoxyadenosine <=> Adenine + deoxyribose-1-phosphate in the cytosol. Deoxyadenosine:orthophosphate ribosyltransferase (EC 2.4.2.1), encoded by CP022479_1_2542. KEGG R02557; MetaNetX MNXR103344.
- Phosphate + Deoxyguanosine <=> Guanine + deoxyribose-1-phosphate in the cytosol. Deoxyguanosine:orthophosphate ribosyltransferase (EC 2.4.2.2, 2.4.2.4), encoded by CP022479_1_2542 or CP022479_1_2549. KEGG R01969; MetaNetX MNXR103346.
- PRPP + Guanine => PPi + H+ + GMP in the cytosol. GMP:diphosphate 5-phospho-alpha-D-ribosyltransferase (EC 2.4.2.22), encoded by CP022479_1_2792. KEGG R01229; MetaNetX MNXR100409.
- Phosphate + Guanosine <=> Ribose 1-phosphate + Guanine in the cytosol. guanosine:phosphate alpha-D-ribosyltransferase (EC 2.4.2.1), encoded by CP022479_1_2542. KEGG R02147; MetaNetX MNXR103345.
- Phosphate + Inosine <=> Ribose 1-phosphate + HYXN in the cytosol. inosine:phosphate alpha-D-ribosyltransferase (EC 2.4.2.1), encoded by CP022479_1_2542. KEGG R01863; MetaNetX MNXR103347.
- Phosphate + Deoxyinosine <=> HYXN + deoxyribose-1-phosphate in the cytosol. Deoxyinosine:orthophosphate ribosyltransferase (EC 2.4.2.2, 2.4.2.4), encoded by CP022479_1_2542 or CP022479_1_2549. KEGG R02748; MetaNetX MNXR103348.
- Phosphate + Deoxyuridine <=> Uracil + deoxyribose-1-phosphate in the cytosol. deoxyuridine:orthophosphate 2-deoxy-D-ribosyltransferase (EC 2.4.2.2, 2.4.2.4), encoded by CP022479_1_2542 or CP022479_1_2549. KEGG R02484; MetaNetX MNXR97818.
- Phosphate + Nebularine <=> Ribose 1-phosphate + Purine in the cytosol. purine-nucleoside:phosphate ribosyltransferase (EC 2.4.2.1), encoded by CP022479_1_2542. KEGG R08368; MetaNetX MNXR103350.
- Phosphate + N-Ribosylnicotinamide => H+ + Ribose 1-phosphate + Nicotinamide in the cytosol. N-Ribosylnicotinamide:orthophosphate ribosyltransferase (EC 2.4.2.1), encoded by CP022479_1_2542. KEGG R02294; MetaNetX MNXR103048.
- Phosphate + Nicotinate D-ribonucleoside => H+ + Ribose 1-phosphate + Niacin in the cytosol. Nicotinate D-ribonucleoside:orthophosphate ribosyltransferase (EC 2.4.2.1), encoded by CP022479_1_2542. KEGG R02295; MetaNetX MNXR102011.
- Phosphate + Xanthosine => Ribose 1-phosphate + XAN in the cytosol. Xanthosine:orthophosphate ribosyltransferase (EC 2.4.2.1), encoded by CP022479_1_2542. KEGG R02297; MetaNetX MNXR103349.
- PRPP + XAN => PPi + H+ + XMP in the cytosol. XMP:pyrophosphate phosphoribosyltransferase (EC 2.4.2.22), encoded by CP022479_1_1038 or CP022479_1_2792. KEGG R02142; MetaNetX MNXR105243.

Genes: CP022479_1_2792, CP022479_1_2542, CP022479_1_2549, CP022479_1_1038

Subsystem: xanthine and xanthosine salvage